Tricarboxylic acid cycle and glyoxylate/dicarboxylate metabolism in Homo sapiens
Subsystem of Generic genome-scale metabolic model of Homo sapiens (QuantitativeBiology/ai-hackathon-humangem), a genome-scale metabolic model of Homo sapiens. It holds 34 reactions and 44 genes.

1. Hydroxypyruvate Reductase (NADH) (MAR01453), EC 1.1.1.27
   H+ + hydroxypyruvate + NADH => NAD+ + (S)-Glycerate  (cytosol)
   Genes: LDHA or LDHB
   Evidence: PMID 5635456, 16198644, 196642
   MetaNetX MNXR100701

2. (S)-malate:NAD+ oxidoreductase (MAR04141), EC 1.1.1.37
   H+ + NADH + OAA <=> malate + NAD+  (mitochondria)
   Genes: MDH2
   Evidence: PMID 6625603, 7305925
   Rhea 21435, 21432; KEGG R00342; MetaNetX MNXR101439

3. (S)-malate hydro-lyase (fumarate-forming) (MAR04410), EC 4.2.1.2
   fumarate + H2O <=> malate  (mitochondria)
   Genes: FH
   Evidence: PMID 7287666
   Rhea 12460; KEGG R01082; MetaNetX MNXR99705

4. acetyl-CoA:oxaloacetate C-acetyltransferase (thioester-hydrolysing) (MAR04145), EC 2.3.3.1, 2.3.3.3
   acetyl-CoA + H2O + OAA => citrate + CoA + H+  (mitochondria)
   Genes: CS
   Evidence: PMID 12549038
   Rhea 16848, 16845; KEGG R00351; MetaNetX MNXR190844
   Note: Essentials of Medical Biochemistry: With Clinical Cases (2011) page 130, ISBN:978008091688

5. citrate hydro-lyase (cis-aconitate-forming) (MAR04458), EC 4.2.1.3
   cis-aconitate + H2O <=> citrate  (mitochondria)
   Genes: ACO2
   Evidence: PMID 15263083, 16511074
   Rhea 10231, 10228; KEGG R01325; MetaNetX MNXR154367

6. ATP citrate lyase (citrate) (MAR04149), EC 2.3.3.8
   ATP + citrate + CoA => acetyl-CoA + ADP + OAA + Pi  (cytosol)
   Genes: ACLY
   Evidence: PMID 1371749, 7417478
   Rhea 21162, 21160; KEGG R00352; MetaNetX MNXR190533

7. (S)-malate:NAD+ oxidoreductase (MAR04139), EC 1.1.1.37
   H+ + NADH + OAA <=> malate + NAD+  (cytosol)
   Genes: MDH1 or MDH1B
   Evidence: PMID 6625603, 7305925
   Rhea 21432; KEGG R00342; MetaNetX MNXR101439

8. (S)-malate hydro-lyase (fumarate-forming) (MAR04408), EC 4.2.1.2
   fumarate + H2O <=> malate  (cytosol)
   Genes: FH
   Evidence: PMID 7287666
   Rhea 12460; KEGG R01082; MetaNetX MNXR99705

9. citrate hydroxymutase (MAR04454), EC 4.2.1.3
   citrate <=> isocitrate  (cytosol)
   Genes: ACO1
   Evidence: PMID 15263083, 16511074
   Rhea 10336; KEGG R01324; MetaNetX MNXR191571

10. Isocitrate:NADP+ oxidoreductase (decarboxylating) (MAR00710), EC 1.1.1.42
   isocitrate + NADP+ <=> AKG + CO2 + NADPH  (cytosol)
   Genes: IDH1
   Evidence: PMID 10521434, 15173171
   Rhea 19632, 19629; KEGG R00267; MetaNetX MNXR191121

11. D-glycerate:NADP+ 2-oxidoreductase (MAR04465), EC 1.1.1.79, 1.1.1.81
   H+ + hydroxypyruvate + NADPH => glycerate + NADP+  (cytosol)
   Genes: GRHPR
   Evidence: PMID 2689175, 4835376, 8120891, 9463747
   Rhea 18657; KEGG R01392; MetaNetX MNXR100336

12. ATP:(R)-glycerate 2-phosphotransferase (MAR08781)
   ATP + glycerate => 2-phospho-D-glycerate + ADP + H+  (cytosol)
   Rhea 27377; KEGG R08572; MetaNetX MNXR100329

13. isocitrate hydro-lyase (cis-aconitate-forming) (MAR04589), EC 4.2.1.3
   cis-aconitate + H2O <=> isocitrate  (mitochondria)
   Genes: ACO2
   Evidence: PMID 15263083, 16511074
   Rhea 22144; KEGG R01900; MetaNetX MNXR191427

14. isocitrate:NAD+ oxidoreductase (decarboxylating) (MAR03957), EC 1.1.1.41
   isocitrate + NAD+ => AKG + CO2 + NADH  (mitochondria)
   Genes: IDH3G and IDH3B and IDH3A
   Rhea 23633, 23632; KEGG R00709; MetaNetX MNXR100782

15. Isocitrate:NADP+ oxidoreductase (decarboxylating) (MAR03958), EC 1.1.1.42
   isocitrate + NADP+ <=> AKG + CO2 + NADPH  (mitochondria)
   Genes: IDH2
   Rhea 19632, 19629; KEGG R00267; MetaNetX MNXR191121

16. oxoglutarate dehydrogenase (succinyl-transferring) (AKG) (MAR04209), EC 1.2.4.2
   AKG + H+ + thiamin-PP => 3-carboxy-1-hydroxypropyl-ThPP + CO2  (mitochondria)
   Genes: OGDH or DHTKD1
   Evidence: PMID 10676873, 3207422, 32160276
   KEGG R00621; MetaNetX MNXR105310

17. oxoglutarate dehydrogenase (succinyl-transferring) (MAR06413), EC 1.2.4.2
   3-carboxy-1-hydroxypropyl-ThPP + lipoamide => S-succinyldihydrolipoamide + thiamin-PP  (mitochondria)
   Genes: OGDH or DHTKD1
   Evidence: PMID 10676873, 32160276
   KEGG R03316; MetaNetX MNXR146792

18. succinyl-CoA:enzyme N6-(dihydrolipoyl)lysine S-succinyltransferase (MAR06414), EC 2.3.1.61
   CoA + S-succinyldihydrolipoamide <=> dihydrolipoamide + succinyl-CoA  (mitochondria)
   Genes: DLST
   Evidence: PMID 8076640, 9620315, 32160276
   Rhea 15216, 15213; KEGG R02570; MetaNetX MNXR152933

19. succinyl-CoA:acetoacetate CoA-transferase (MAR03787), EC 2.8.3.5
   acetoacetate + succinyl-CoA => acetoacetyl-CoA + succinate  (mitochondria)
   Genes: OXCT1 or OXCT2
   Evidence: PMID 8751852
   Rhea 25481, 25480; KEGG R00410; MetaNetX MNXR188565

20. Succinate:CoA ligase (GDP-forming) (MAR04147), EC 6.2.1.4
   CoA + GTP + succinate <=> GDP + Pi + succinyl-CoA  (mitochondria)
   Genes: (SUCLG1 and SUCLG2) or (SUCLA2 and SUCLG1)
   Evidence: PMID 2943604, 3422742, 3956747, 9765291
   Rhea 22123, 22120; KEGG R00432; MetaNetX MNXR188882

21. Succinate:CoA ligase (ADP-forming) (MAR04152), EC 6.2.1.5
   ADP + Pi + succinyl-CoA <=> ATP + CoA + succinate  (mitochondria)
   Genes: (SUCLG1 and SUCLG2) or (SUCLA2 and SUCLG1)
   Evidence: PMID 2943604, 3956747, 9765291
   Rhea 17664, 17661; KEGG R00405; MetaNetX MNXR188878

22. succinate:quinone oxidoreductase (MAR04652), EC 1.3.5.1
   fumarate + ubiquinol <=> succinate + ubiquinone  (mitochondria)
   Genes: SDHA and SDHB and SDHC and SDHD
   Evidence: PMID 2843227
   Rhea 13713, 30343; KEGG R00408, R02164; MetaNetX MNXR144342

23. glycolate:oxygen 2-oxidoreductase (MAR07706), EC 1.1.3.15
   FAD + glycolate => FADH2 + glyoxalate  (peroxisome)
   Genes: HAO1
   Rhea 25311; KEGG R00475; MetaNetX MNXR136760

24. Glyoxylate:oxygen oxidoreductase (MAR07704), EC 1.1.3.15
   FAD + glyoxalate + H2O => FADH2 + H+ + oxalate  (peroxisome)
   Genes: HAO1
   Rhea 14837; KEGG R00466; MetaNetX MNXR100305

25. ketohexokinase (D-xylulose) (MAR08772), EC 2.7.1.3
   ATP + D-xylulose => ADP + D-xylulose-1-phosphate + H+  (cytosol)
   Genes: KHK
   MetaNetX MNXR131041

26. D-xylulose 1-phosphate glycolaldehyde-lyase (glycerone-phosphate-forming) (MAR08773), EC 4.1.2.13
   D-xylulose-1-phosphate <=> DHAP + glycolaldehyde  (cytosol)
   Genes: ALDOC or ALDOB or ALDOA

27. glycolaldehyde:NAD+ oxidoreductase (MAR08775), EC 1.2.1.4, 1.2.1.5
   glycolaldehyde + H2O + NAD+ => glycolate + 2 H+ + NADH  (cytosol)
   Genes: ALDH3B1 or ALDH3A2 or ALDH3A1 or ALDH3B2 or ALDH9A1 or ALDH7A1
   Rhea 20002, 20001; KEGG R01333; MetaNetX MNXR100060

28. hydroxypyruvate carboxy-lyase (glycolaldehyde-forming) (MAR08774)
   H+ + hydroxypyruvate => CO2 + glycolaldehyde  (cytosol)
   Rhea 20561; KEGG R01393; MetaNetX MNXR100700

29. hydroxypyruvate carboxy-lyase (glycolaldehyde-forming) (MAR08777)
   H+ + hydroxypyruvate => CO2 + glycolaldehyde  (mitochondria)
   Rhea 20561; KEGG R01393; MetaNetX MNXR100700

30. glycolaldehyde:NAD+ oxidoreductase (MAR08778), EC 1.2.1.3
   glycolaldehyde + H2O + NAD+ => glycolate + 2 H+ + NADH  (mitochondria)
   Genes: ALDH2 or ALDH1B1 or ALDH9A1 or ALDH7A1
   Rhea 20002, 20001; KEGG R01333; MetaNetX MNXR100060

31. glycolate:NADP+ oxidoreductase (MAR08779), EC 1.1.1.79
   glyoxalate + H+ + NADPH => glycolate + NADP+  (mitochondria)
   Genes: GRHPR
   Rhea 10992; KEGG R00465; MetaNetX MNXR100332

32. L-lactate dehydrogenase (glyoxalate) (MAR08780), EC 1.1.1.27
   glyoxalate + H2O + NAD+ => 2 H+ + NADH + oxalate  (cytosol)
   Genes: LDHA or LDHB or LDHC or LDHAL6A or LDHAL6B
   MetaNetX MNXR100304

33. D-Glycerate:NAD+ 2-oxidoreductase (MAR08782), EC 1.1.1.79, 1.1.1.81
   H+ + hydroxypyruvate + NADH => glycerate + NAD+  (cytosol)
   Genes: GRHPR
   Rhea 17905; KEGG R01388; MetaNetX MNXR100325

34. Malate Dehydrogenase, Peroxisomal (MAR08981)
   malate + NAD+ <=> H+ + NADH + OAA  (peroxisome)
   Evidence: PMID 17173541
   Rhea 21432; KEGG R00342; MetaNetX MNXR101439

Genes: IDH1, LDHA, LDHB, OXCT1, OXCT2, IDH3G, IDH3B, IDH3A, IDH2, MDH1, MDH1B, MDH2, CS, SUCLG1, SUCLG2, SUCLA2, ACLY, OGDH, DHTKD1, FH, ACO1, ACO2, GRHPR, SDHA, SDHB, SDHC, SDHD, DLST, HAO1, KHK, ALDOC, ALDOB, ALDOA, ALDH3B1, ALDH3A2, ALDH3A1, ALDH3B2, ALDH9A1, ALDH7A1, ALDH2, ALDH1B1, LDHC, LDHAL6A, LDHAL6B